Generated by homology with MetaCyc database (JunGeng/Microbiota-D3): anhydromuropeptides recycling I
Organism: Limosilactobacillus fermentum IFO 3956
5 reactions and 4 genes.

- D-Glucosamine phosphate <=> alpha-D-glucosamine 1-phosphate in the system. phosphoglucosamine mutase (EC 5.4.2.10), encoded by WP_012390883.1. Rhea 23427; KEGG R02060.
- acetyl-CoA + alpha-D-glucosamine 1-phosphate => CoA + N-acetyl-alpha-D-glucosamine 1-phosphate + H+ in the system. glucosamine-1-phosphate N-acetyltransferase;glucosamine-1-phosphate acetyltransferase (EC 2.3.1.157), encoded by WP_012390797.1. Rhea 13726; KEGG R05332.
- N-acetyl-alpha-D-glucosamine 1-phosphate + H+ + UTP => diphosphate + UDP-N-acetyl-alpha-D-glucosamine in the system. UDP-N-acetylglucosamine pyrophosphorylase;N-acetylglucosamine-1-phosphate uridylyltransferase;N-acetylglucosamine-1-phosphate uridyltransferase;UDP-N-acetylglucosamine diphosphorylase (EC 2.7.7.23), encoded by WP_012390797.1. Rhea 13510; KEGG R00416.
- phosphoenolpyruvate + UDP-N-acetyl-alpha-D-glucosamine => phosphate + UDP-N-acetyl-alpha-D-glucosamine-enolpyruvate in the system. UDP-N-acetylglucosamine 1-carboxyvinyltransferase;UDP-N-acetylglucosamine enolpyruvyl transferase (EC 2.5.1.7), encoded by FA028_RS00475. Rhea 18682; KEGG R00660.
- NADPH + H+ + UDP-N-acetyl-alpha-D-glucosamine-enolpyruvate => NADP+ + UDP-N-acetyl-alpha-D-muramate in the system. UDP-N-acetylenolpyruvylglucosamine reductase;UDP-N-acetylenolpyruvoylglucosamine reductase (EC 1.3.1.98), encoded by murB. Rhea 12250; KEGG R03192.